pcSecKmarx (edkerk/pcSecYeastSpecies): Transport (part 2 of 103)
Organism: an organism or community that the file does not name
21455 reactions and 269 genes.
The model file names no subsystems; reactions are grouped by the subsystem or pathway that their identifiers have in BiGG, VMH, KEGG or MetaCyc, so a group may be only a fragment of its pathway.

reaction | equation | compartment | EC | gene rule | PMID
KLMA_10078_OG_M1_M8_COPII_common_ERGLA_Ypt1p_Uso1p_bug1p_Bet3p_Bet5p_Trs20p_Trs23p_Trs31p_Trs33p COPII fusion | H2O [cytoplasm] + GTP [cytoplasm] + KLMA 10078 OG M1 M8 COP coated [cytoplasm] → H+ [cytoplasm] + phosphate [cytoplasm] + GDP [cytoplasm] + KLMA 10078 OG M1 M8[Golgi] [Golgi] | several | - | - | -
KLMA 10078 OG M1 M9 ERAD misfold sec Kar2p complex | 7 H2O[endoplasmic reticulum] + 7 ATP [endoplasmic reticulum] + KLMA_10078_OG_M1_M9 [endoplasmic reticulum] → 7 H+[endoplasmic reticulum] + 7 phosphate [endoplasmic reticulum] + 7 ADP [endoplasmic reticulum] + KLMA_10078_OG_M1_M9_misf [endoplasmic reticulum] | several | - | - | -
KLMA_10078_OG_M1_M9_ER demanosylation_s_ERAD3A_sec_Mns1p_complex | 2 H2O[endoplasmic reticulum] + KLMA_10078_OG_M1_M9_misf_G1 [endoplasmic reticulum] → 2 D-mannose [endoplasmic reticulum] + KLMA_10078_OG_M1_M9_misf_G2 [endoplasmic reticulum] | several | - | - | -
KLMA_10078_OG_M1_M9_ERNG_FL_NG_Htm1p_Pdi1P complex ER demanosylation | 2 H2O[endoplasmic reticulum] + KLMA_10078_OG_M1_M9_misf_G2 [endoplasmic reticulum] → 2 D-mannose [endoplasmic reticulum] + KLMA_10078_OG_M1_M9_misf_G3 [endoplasmic reticulum] | several | - | - | -
KLMA 10078 OG M1 M9 cycle accumulation sec acc kar2p complex | 70 H2O[endoplasmic reticulum] + 70 ATP [endoplasmic reticulum] + KLMA_10078_OG_M1_M9_misf2 [endoplasmic reticulum] → 70 H+[endoplasmic reticulum] + 70 phosphate [endoplasmic reticulum] + 70 ADP [endoplasmic reticulum] + KLMA_10078_OG_M1_M9_misfolding_acc [endoplasmic reticulum] | several | - | - | -
KLMA 10089 ERAD misfold sec Kar2p complex | 17 H2O[endoplasmic reticulum] + 17 ATP [endoplasmic reticulum] + KLMA_10089 [endoplasmic reticulum] → 17 H+[endoplasmic reticulum] + 17 phosphate [endoplasmic reticulum] + 17 ADP [endoplasmic reticulum] + KLMA_10089_misf [endoplasmic reticulum] | several | - | - | -
KLMA 10089 cycle accumulation sec acc kar2p complex | 170 H2O[endoplasmic reticulum] + 170 ATP [endoplasmic reticulum] + KLMA_10089_misf2 [endoplasmic reticulum] → 170 H+[endoplasmic reticulum] + 170 phosphate [endoplasmic reticulum] + 170 ADP [endoplasmic reticulum] + KLMA_10089_misfolding_acc [endoplasmic reticulum] | several | - | - | -
KLMA_10089_COPII_TransM_ERGL1B_sec_Sec12p_Sar1p_Sec23p_Sec24p_Bet1p_Bos1p_complex Pre budding complex forming for soluble proteins | H2O[endoplasmic reticulum] + GTP [endoplasmic reticulum] + KLMA_10089 [endoplasmic reticulum] → H+[endoplasmic reticulum] + GDP [endoplasmic reticulum] + phosphate [endoplasmic reticulum] + KLMA_10089_COP_coated [endoplasmic reticulum] | several | - | - | -
KLMA_10089_COPII_common_ERGLA_Sec12p_Sar1p_Sec23p_Sec24p_Erv29p COPII formation | KLMA_10089_COP_coated [endoplasmic reticulum] → KLMA 10089 COP coated [cytoplasm] | several | - | - | -
KLMA_10089_COPII_common_ERGLA_Ypt1p_Uso1p_bug1p_Bet3p_Bet5p_Trs20p_Trs23p_Trs31p_Trs33p COPII fusion | H2O [cytoplasm] + GTP [cytoplasm] + KLMA 10089 COP coated [cytoplasm] → H+ [cytoplasm] + phosphate [cytoplasm] + GDP [cytoplasm] + KLMA_10089[Golgi] [Golgi] | several | - | - | -
KLMA 10106 ERAD misfold sec Kar2p complex | 15 H2O[endoplasmic reticulum] + 15 ATP [endoplasmic reticulum] + KLMA_10106 [endoplasmic reticulum] → 15 H+[endoplasmic reticulum] + 15 phosphate [endoplasmic reticulum] + 15 ADP [endoplasmic reticulum] + KLMA_10106_misf [endoplasmic reticulum] | several | - | - | -
KLMA 10106 cycle accumulation sec acc kar2p complex | 150 H2O[endoplasmic reticulum] + 150 ATP [endoplasmic reticulum] + KLMA_10106_misf2 [endoplasmic reticulum] → 150 H+[endoplasmic reticulum] + 150 phosphate [endoplasmic reticulum] + 150 ADP [endoplasmic reticulum] + KLMA_10106_misfolding_acc [endoplasmic reticulum] | several | - | - | -
KLMA_10106_COPII_TransM_ERGL1B_sec_Sec12p_Sar1p_Sec23p_Sec24p_Bet1p_Bos1p_complex Pre budding complex forming for soluble proteins | H2O[endoplasmic reticulum] + GTP [endoplasmic reticulum] + KLMA_10106 [endoplasmic reticulum] → H+[endoplasmic reticulum] + GDP [endoplasmic reticulum] + phosphate [endoplasmic reticulum] + KLMA_10106_COP_coated [endoplasmic reticulum] | several | - | - | -
KLMA_10106_COPII_common_ERGLA_Sec12p_Sar1p_Sec23p_Sec24p_Erv29p COPII formation | KLMA_10106_COP_coated [endoplasmic reticulum] → KLMA 10106 COP coated [cytoplasm] | several | - | - | -
KLMA_10106_COPII_common_ERGLA_Ypt1p_Uso1p_bug1p_Bet3p_Bet5p_Trs20p_Trs23p_Trs31p_Trs33p COPII fusion | H2O [cytoplasm] + GTP [cytoplasm] + KLMA 10106 COP coated [cytoplasm] → H+ [cytoplasm] + phosphate [cytoplasm] + GDP [cytoplasm] + KLMA_10106[Golgi] [Golgi] | several | - | - | -
KLMA 10107 ERAD misfold sec Kar2p complex | 14 H2O[endoplasmic reticulum] + 14 ATP [endoplasmic reticulum] + KLMA_10107 [endoplasmic reticulum] → 14 H+[endoplasmic reticulum] + 14 phosphate [endoplasmic reticulum] + 14 ADP [endoplasmic reticulum] + KLMA_10107_misf [endoplasmic reticulum] | several | - | - | -
KLMA 10107 cycle accumulation sec acc kar2p complex | 140 H2O[endoplasmic reticulum] + 140 ATP [endoplasmic reticulum] + KLMA_10107_misf2 [endoplasmic reticulum] → 140 H+[endoplasmic reticulum] + 140 phosphate [endoplasmic reticulum] + 140 ADP [endoplasmic reticulum] + KLMA_10107_misfolding_acc [endoplasmic reticulum] | several | - | - | -
KLMA_10107_COPII_TransM_ERGL1B_sec_Sec12p_Sar1p_Sec23p_Sec24p_Bet1p_Bos1p_complex Pre budding complex forming for soluble proteins | H2O[endoplasmic reticulum] + GTP [endoplasmic reticulum] + KLMA_10107 [endoplasmic reticulum] → H+[endoplasmic reticulum] + GDP [endoplasmic reticulum] + phosphate [endoplasmic reticulum] + KLMA_10107_COP_coated [endoplasmic reticulum] | several | - | - | -
KLMA_10107_COPII_common_ERGLA_Sec12p_Sar1p_Sec23p_Sec24p_Erv29p COPII formation | KLMA_10107_COP_coated [endoplasmic reticulum] → KLMA 10107 COP coated [cytoplasm] | several | - | - | -
KLMA_10107_COPII_common_ERGLA_Ypt1p_Uso1p_bug1p_Bet3p_Bet5p_Trs20p_Trs23p_Trs31p_Trs33p COPII fusion | H2O [cytoplasm] + GTP [cytoplasm] + KLMA 10107 COP coated [cytoplasm] → H+ [cytoplasm] + phosphate [cytoplasm] + GDP [cytoplasm] + KLMA_10107[Golgi] [Golgi] | several | - | - | -
KLMA 10155 ERAD misfold sec Kar2p complex | 23 H2O[endoplasmic reticulum] + 23 ATP [endoplasmic reticulum] + KLMA_10155 [endoplasmic reticulum] → 23 H+[endoplasmic reticulum] + 23 phosphate [endoplasmic reticulum] + 23 ADP [endoplasmic reticulum] + KLMA_10155_misf [endoplasmic reticulum] | several | - | - | -
KLMA 10155 cycle accumulation sec acc kar2p complex | 230 H2O[endoplasmic reticulum] + 230 ATP [endoplasmic reticulum] + KLMA_10155_misf2 [endoplasmic reticulum] → 230 H+[endoplasmic reticulum] + 230 phosphate [endoplasmic reticulum] + 230 ADP [endoplasmic reticulum] + KLMA_10155_misfolding_acc [endoplasmic reticulum] | several | - | - | -
KLMA_10155_COPII_TransM_ERGL1B_sec_Sec12p_Sar1p_Sec23p_Sec24p_Bet1p_Bos1p_complex Pre budding complex forming for soluble proteins | H2O[endoplasmic reticulum] + GTP [endoplasmic reticulum] + KLMA_10155 [endoplasmic reticulum] → H+[endoplasmic reticulum] + GDP [endoplasmic reticulum] + phosphate [endoplasmic reticulum] + KLMA_10155_COP_coated [endoplasmic reticulum] | several | - | - | -
KLMA_10155_COPII_common_ERGLA_Sec12p_Sar1p_Sec23p_Sec24p_Erv29p COPII formation | KLMA_10155_COP_coated [endoplasmic reticulum] → KLMA 10155 COP coated [cytoplasm] | several | - | - | -
KLMA_10155_COPII_common_ERGLA_Ypt1p_Uso1p_bug1p_Bet3p_Bet5p_Trs20p_Trs23p_Trs31p_Trs33p COPII fusion | H2O [cytoplasm] + GTP [cytoplasm] + KLMA 10155 COP coated [cytoplasm] → H+ [cytoplasm] + phosphate [cytoplasm] + GDP [cytoplasm] + KLMA_10155[Golgi] [Golgi] | several | - | - | -
KLMA 10159 ERAD misfold sec Kar2p complex | 9 H2O[endoplasmic reticulum] + 9 ATP [endoplasmic reticulum] + KLMA_10159 [endoplasmic reticulum] → 9 H+[endoplasmic reticulum] + 9 phosphate [endoplasmic reticulum] + 9 ADP [endoplasmic reticulum] + KLMA_10159_misf [endoplasmic reticulum] | several | - | - | -
KLMA 10159 cycle accumulation sec acc kar2p complex | 90 H2O[endoplasmic reticulum] + 90 ATP [endoplasmic reticulum] + KLMA_10159_misf2 [endoplasmic reticulum] → 90 H+[endoplasmic reticulum] + 90 phosphate [endoplasmic reticulum] + 90 ADP [endoplasmic reticulum] + KLMA_10159_misfolding_acc [endoplasmic reticulum] | several | - | - | -
KLMA_10159_COPII_TransM_ERGL1B_sec_Sec12p_Sar1p_Sec23p_Sec24p_Bet1p_Bos1p_complex Pre budding complex forming for soluble proteins | H2O[endoplasmic reticulum] + GTP [endoplasmic reticulum] + KLMA_10159 [endoplasmic reticulum] → H+[endoplasmic reticulum] + GDP [endoplasmic reticulum] + phosphate [endoplasmic reticulum] + KLMA_10159_COP_coated [endoplasmic reticulum] | several | - | - | -
KLMA_10159_COPII_common_ERGLA_Sec12p_Sar1p_Sec23p_Sec24p_Erv29p COPII formation | KLMA_10159_COP_coated [endoplasmic reticulum] → KLMA 10159 COP coated [cytoplasm] | several | - | - | -
KLMA_10159_COPII_common_ERGLA_Ypt1p_Uso1p_bug1p_Bet3p_Bet5p_Trs20p_Trs23p_Trs31p_Trs33p COPII fusion | H2O [cytoplasm] + GTP [cytoplasm] + KLMA 10159 COP coated [cytoplasm] → H+ [cytoplasm] + phosphate [cytoplasm] + GDP [cytoplasm] + KLMA_10159[Golgi] [Golgi] | several | - | - | -
KLMA_10169_ERNG_FLI_NG_Cwh41p_complex ER Glycan trimming I | H2O[endoplasmic reticulum] + KLMA_10169_G3M9 [endoplasmic reticulum] → D-glucose[endoplasmic reticulum] + KLMA_10169_G2M9 [endoplasmic reticulum] | several | - | - | -
KLMA_10169_ERNG_FLII_NG_Rot2p_complex ER Glycan trimming II | H2O[endoplasmic reticulum] + KLMA_10169_G2M9 [endoplasmic reticulum] → D-glucose[endoplasmic reticulum] + KLMA_10169_G1M9 [endoplasmic reticulum] | several | - | - | -
KLMA_10169_ERNG_FLIII_NG_Rot2p_complex ER Glycan trimming III | H2O[endoplasmic reticulum] + KLMA_10169_G1M9 [endoplasmic reticulum] → D-glucose[endoplasmic reticulum] + KLMA_10169_M9 [endoplasmic reticulum] | several | - | - | -
KLMA_10169_ERNG_FLIV_NG_Mns1p_complex ER demanosylation I | H2O[endoplasmic reticulum] + KLMA_10169_M9 [endoplasmic reticulum] → D-mannose [endoplasmic reticulum] + KLMA_10169_M8 [endoplasmic reticulum] | several | - | - | -
KLMA_10169_M8_COPII_TransM_ERGL1B_sec_Sec12p_Sar1p_Sec23p_Sec24p_Bet1p_Bos1p_complex Pre budding complex forming for soluble proteins | H2O[endoplasmic reticulum] + GTP [endoplasmic reticulum] + KLMA_10169_M8 [endoplasmic reticulum] → H+[endoplasmic reticulum] + GDP [endoplasmic reticulum] + phosphate [endoplasmic reticulum] + KLMA_10169_M8_COP_coated [endoplasmic reticulum] | several | - | - | -
KLMA_10169_M8_COPII_common_ERGLA_Sec12p_Sar1p_Sec23p_Sec24p_Erv29p COPII formation | KLMA_10169_M8_COP_coated [endoplasmic reticulum] → KLMA 10169 M8 COP coated [cytoplasm] | several | - | - | -
KLMA_10169_M8_COPII_common_ERGLA_Ypt1p_Uso1p_bug1p_Bet3p_Bet5p_Trs20p_Trs23p_Trs31p_Trs33p COPII fusion | H2O [cytoplasm] + GTP [cytoplasm] + KLMA 10169 M8 COP coated [cytoplasm] → H+ [cytoplasm] + phosphate [cytoplasm] + GDP [cytoplasm] + KLMA 10169 M8[Golgi] [Golgi] | several | - | - | -
KLMA 10169 M9 ERAD misfold sec Kar2p complex | 8 H2O[endoplasmic reticulum] + 8 ATP [endoplasmic reticulum] + KLMA_10169_M9 [endoplasmic reticulum] → 8 H+[endoplasmic reticulum] + 8 phosphate [endoplasmic reticulum] + 8 ADP [endoplasmic reticulum] + KLMA_10169_M9_misf [endoplasmic reticulum] | several | - | - | -
KLMA_10169_M9_ER demanosylation_s_ERAD3A_sec_Mns1p_complex | H2O[endoplasmic reticulum] + KLMA_10169_M9_misf_G1 [endoplasmic reticulum] → D-mannose [endoplasmic reticulum] + KLMA_10169_M9_misf_G2 [endoplasmic reticulum] | several | - | - | -
KLMA_10169_M9_ERNG_FL_NG_Htm1p_Pdi1P complex ER demanosylation | H2O[endoplasmic reticulum] + KLMA_10169_M9_misf_G2 [endoplasmic reticulum] → D-mannose [endoplasmic reticulum] + KLMA_10169_M9_misf_G3 [endoplasmic reticulum] | several | - | - | -
KLMA 10169 M9 cycle accumulation sec acc kar2p complex | 80 H2O[endoplasmic reticulum] + 80 ATP [endoplasmic reticulum] + KLMA_10169_M9_misf2 [endoplasmic reticulum] → 80 H+[endoplasmic reticulum] + 80 phosphate [endoplasmic reticulum] + 80 ADP [endoplasmic reticulum] + KLMA_10169_M9_misfolding_acc [endoplasmic reticulum] | several | - | - | -
KLMA 10196 ERAD misfold sec Kar2p complex | 9 H2O[endoplasmic reticulum] + 9 ATP [endoplasmic reticulum] + KLMA_10196 [endoplasmic reticulum] → 9 H+[endoplasmic reticulum] + 9 phosphate [endoplasmic reticulum] + 9 ADP [endoplasmic reticulum] + KLMA_10196_misf [endoplasmic reticulum] | several | - | - | -
KLMA 10196 cycle accumulation sec acc kar2p complex | 90 H2O[endoplasmic reticulum] + 90 ATP [endoplasmic reticulum] + KLMA_10196_misf2 [endoplasmic reticulum] → 90 H+[endoplasmic reticulum] + 90 phosphate [endoplasmic reticulum] + 90 ADP [endoplasmic reticulum] + KLMA_10196_misfolding_acc [endoplasmic reticulum] | several | - | - | -
KLMA_10196_COPII_TransM_ERGL1B_sec_Sec12p_Sar1p_Sec23p_Sec24p_Bet1p_Bos1p_complex Pre budding complex forming for soluble proteins | H2O[endoplasmic reticulum] + GTP [endoplasmic reticulum] + KLMA_10196 [endoplasmic reticulum] → H+[endoplasmic reticulum] + GDP [endoplasmic reticulum] + phosphate [endoplasmic reticulum] + KLMA_10196_COP_coated [endoplasmic reticulum] | several | - | - | -
KLMA_10196_COPII_common_ERGLA_Sec12p_Sar1p_Sec23p_Sec24p_Erv29p COPII formation | KLMA_10196_COP_coated [endoplasmic reticulum] → KLMA 10196 COP coated [cytoplasm] | several | - | - | -
KLMA_10196_COPII_common_ERGLA_Ypt1p_Uso1p_bug1p_Bet3p_Bet5p_Trs20p_Trs23p_Trs31p_Trs33p COPII fusion | H2O [cytoplasm] + GTP [cytoplasm] + KLMA 10196 COP coated [cytoplasm] → H+ [cytoplasm] + phosphate [cytoplasm] + GDP [cytoplasm] + KLMA_10196[Golgi] [Golgi] | several | - | - | -
KLMA 10216 OG M1 ERAD misfold sec Kar2p complex | 14 H2O[endoplasmic reticulum] + 14 ATP [endoplasmic reticulum] + KLMA_10216_OG_M1 [endoplasmic reticulum] → 14 H+[endoplasmic reticulum] + 14 phosphate [endoplasmic reticulum] + 14 ADP [endoplasmic reticulum] + KLMA_10216_OG_M1_misf [endoplasmic reticulum] | several | - | - | -
KLMA_10260_GPI_GPI transfer using sugar and lipid dispatched from misfolded GPI protein_GPIR_complex | 6-O-2-O-alpha-D-mannosyl-(1-2)-{alpha-D-mannosyl-2-O-((2-aminoethyl)phosphoryl)-(1-2)-alpha-D-mannosyl-(1-6)-2-O-((2-aminoethyl)phosphoryl)-alpha-D-mannosyl-(1-4)-alpha-D-glucosaminyl}-O-inositol-P-ceramide C (C26) [endoplasmic reticulum] + KLMA_10260 [endoplasmic reticulum] → H2O[endoplasmic reticulum] + KLMA_10260_GPI_G6 [endoplasmic reticulum] | several | - | - | -
KLMA_10260_GPI_G6_ERNG_NG_OSTC_complex ER N-glycosylation | 14 Glucose(3)Mannose(9)GlucoseNAc(2)-PP-dolichol [endoplasmic reticulum] + KLMA_10260_GPI_G6 [endoplasmic reticulum] → 14 dolichyl phosphate[endoplasmic reticulum] + KLMA_10260_GPI_G6_G3M9 [endoplasmic reticulum] | several | - | - | -
KLMA_10260_GPI_G6_ERNG_FLI_NG_Cwh41p_complex ER Glycan trimming I | 14 H2O[endoplasmic reticulum] + KLMA_10260_GPI_G6_G3M9 [endoplasmic reticulum] → 14 D-glucose[endoplasmic reticulum] + KLMA_10260_GPI_G6_G2M9 [endoplasmic reticulum] | several | - | - | -
KLMA_10260_GPI_G6_ERNG_FLII_NG_Rot2p_complex ER Glycan trimming II | 14 H2O[endoplasmic reticulum] + KLMA_10260_GPI_G6_G2M9 [endoplasmic reticulum] → 14 D-glucose[endoplasmic reticulum] + KLMA_10260_GPI_G6_G1M9 [endoplasmic reticulum] | several | - | - | -
KLMA_10260_GPI_G6_ERNG_FLIII_NG_Rot2p_complex ER Glycan trimming III | 14 H2O[endoplasmic reticulum] + KLMA_10260_GPI_G6_G1M9 [endoplasmic reticulum] → 14 D-glucose[endoplasmic reticulum] + KLMA_10260_GPI_G6_M9 [endoplasmic reticulum] | several | - | - | -
KLMA_10260_GPI_G6_ERNG_FLIV_NG_Mns1p_complex ER demanosylation I | 14 H2O[endoplasmic reticulum] + KLMA_10260_GPI_G6_M9 [endoplasmic reticulum] → 14 D-mannose [endoplasmic reticulum] + KLMA_10260_GPI_G6_M8 [endoplasmic reticulum] | several | - | - | -
KLMA_10260_GPI_G6_M8_COPII_GPI_ERGL1C_sec_Sec12p_Sar1p_Sec23p_Sec24p_Emp24p_Erp1p_Erp2p_Erv25p_Bos1p_Bet1p_complex Pre budding complex forming for GPI-anchored proteins | H2O[endoplasmic reticulum] + GTP [endoplasmic reticulum] + KLMA_10260_GPI_G6_M8 [endoplasmic reticulum] → H+[endoplasmic reticulum] + GDP [endoplasmic reticulum] + phosphate [endoplasmic reticulum] + KLMA_10260_GPI_G6_M8_GPI_G1_COP [endoplasmic reticulum] | several | - | - | -
KLMA_10260_GPI_G6_M8_COPII_GPI_ERGLB_Sec13p_Sec31p_Sec16p_Sed4p_Sec5p_Sec17p COPII formation | KLMA_10260_GPI_G6_M8_GPI_G1_COP [endoplasmic reticulum] → KLMA 10260 GPI G6 M8 GPI G2 COP [cytoplasm] | several | - | - | -
KLMA_10260_GPI_G6_M8_COPII_GPI_ERGLB_Ypt1p_Uso1p_bug1p_Bet3p_Bet5p_Trs20p_Trs23p_Trs31p_Trs33p COPII fusion | H2O [cytoplasm] + GTP [cytoplasm] + KLMA 10260 GPI G6 M8 GPI G2 COP [cytoplasm] → H+ [cytoplasm] + phosphate [cytoplasm] + GDP [cytoplasm] + KLMA 10260 GPI G6 M8[Golgi] [Golgi] | several | - | - | -
KLMA 10260 GPI G6 M9 ERAD misfold sec Kar2p complex | 16 H2O[endoplasmic reticulum] + 16 ATP [endoplasmic reticulum] + KLMA_10260_GPI_G6_M9 [endoplasmic reticulum] → 16 H+[endoplasmic reticulum] + 16 phosphate [endoplasmic reticulum] + 16 ADP [endoplasmic reticulum] + KLMA_10260_GPI_G6_M9_misf [endoplasmic reticulum] | several | - | - | -
Simple dolichyl phosphate diffusion | dolichyl phosphate [cytoplasm] ⇌ dolichyl phosphate[endoplasmic reticulum] | several | - | - | -
Dolichol-P-Man dependent alpha(1-3) mannosyltransferase | Mannose(5)GlucoseNAc(2)-PP-dolichol [endoplasmic reticulum] + dolichyl D-mannosyl phosphate [endoplasmic reticulum] ⇌ dolichyl phosphate[endoplasmic reticulum] + Mannose(6)GlucoseNAc(2)-PP-dolichol [endoplasmic reticulum] | several | - | - | -
alpha-1,2-mannosyltransferase | dolichyl D-mannosyl phosphate [endoplasmic reticulum] + Mannose(6)GlucoseNAc(2)-PP-dolichol [endoplasmic reticulum] ⇌ dolichyl phosphate[endoplasmic reticulum] + Mannose(7)GlucoseNAc(2)-PP-dolichol [endoplasmic reticulum] | several | - | - | -
alpha-1,6-mannosyltransferase | dolichyl D-mannosyl phosphate [endoplasmic reticulum] + Mannose(7)GlucoseNAc(2)-PP-dolichol [endoplasmic reticulum] ⇌ dolichyl phosphate[endoplasmic reticulum] + Mannose(8)GlucoseNAc(2)-PP-dolichol [endoplasmic reticulum] | several | - | - | -
alpha-1,2-mannosyltransferase | dolichyl D-mannosyl phosphate [endoplasmic reticulum] + Mannose(8)GlucoseNAc(2)-PP-dolichol [endoplasmic reticulum] ⇌ dolichyl phosphate[endoplasmic reticulum] + Mannose(9)GlucoseNAc(2)-PP-dolichol [endoplasmic reticulum] | several | - | - | -
glucosyltransferase | dolichyl beta-D-glucosyl phosphate[endoplasmic reticulum] + Mannose(9)GlucoseNAc(2)-PP-dolichol [endoplasmic reticulum] → dolichyl phosphate[endoplasmic reticulum] + GlucoseMannose(9)GlucoseNAc(2)-PP-dolichol [endoplasmic reticulum] | several | - | - | -
alpha-1,3-glucosyltransferase | dolichyl beta-D-glucosyl phosphate[endoplasmic reticulum] + GlucoseMannose(9)GlucoseNAc(2)-PP-dolichol [endoplasmic reticulum] → dolichyl phosphate[endoplasmic reticulum] + Glucose(2)Mannose(9)GlucoseNAc(2)-PP-dolichol [endoplasmic reticulum] | several | - | - | -
alpha-1,2-glucosyltransferase | dolichyl beta-D-glucosyl phosphate[endoplasmic reticulum] + Glucose(2)Mannose(9)GlucoseNAc(2)-PP-dolichol [endoplasmic reticulum] → dolichyl phosphate[endoplasmic reticulum] + Glucose(3)Mannose(9)GlucoseNAc(2)-PP-dolichol [endoplasmic reticulum] | several | - | - | -
KLMA_10009_ERNG_NG_OSTC_complex ER N-glycosylation | Glucose(3)Mannose(9)GlucoseNAc(2)-PP-dolichol [endoplasmic reticulum] + KLMA_10009 [endoplasmic reticulum] → dolichyl phosphate[endoplasmic reticulum] + KLMA_10009_G3M9 [endoplasmic reticulum] | several | - | - | -
KLMA_10053_ERNG_NG_OSTC_complex ER N-glycosylation | 3 Glucose(3)Mannose(9)GlucoseNAc(2)-PP-dolichol [endoplasmic reticulum] + KLMA_10053 [endoplasmic reticulum] → 3 dolichyl phosphate[endoplasmic reticulum] + KLMA_10053_G3M9 [endoplasmic reticulum] | several | - | - | -
KLMA_10078_OG_M1_ERNG_NG_OSTC_complex ER N-glycosylation | 2 Glucose(3)Mannose(9)GlucoseNAc(2)-PP-dolichol [endoplasmic reticulum] + KLMA_10078_OG_M1 [endoplasmic reticulum] → 2 dolichyl phosphate[endoplasmic reticulum] + KLMA_10078_OG_M1_G3M9 [endoplasmic reticulum] | several | - | - | -
KLMA_10169_ERNG_NG_OSTC_complex ER N-glycosylation | Glucose(3)Mannose(9)GlucoseNAc(2)-PP-dolichol [endoplasmic reticulum] + KLMA_10169 [endoplasmic reticulum] → dolichyl phosphate[endoplasmic reticulum] + KLMA_10169_G3M9 [endoplasmic reticulum] | several | - | - | -
KLMA_10231_OG_M1_ERNG_NG_OSTC_complex ER N-glycosylation | 4 Glucose(3)Mannose(9)GlucoseNAc(2)-PP-dolichol [endoplasmic reticulum] + KLMA_10231_OG_M1 [endoplasmic reticulum] → 4 dolichyl phosphate[endoplasmic reticulum] + KLMA_10231_OG_M1_G3M9 [endoplasmic reticulum] | several | - | - | -
KLMA_10231_OG_M1_ERNG_FLI_NG_Cwh41p_complex ER Glycan trimming I | 4 H2O[endoplasmic reticulum] + KLMA_10231_OG_M1_G3M9 [endoplasmic reticulum] → 4 D-glucose[endoplasmic reticulum] + KLMA_10231_OG_M1_G2M9 [endoplasmic reticulum] | several | - | - | -
KLMA_10231_OG_M1_ERNG_FLII_NG_Rot2p_complex ER Glycan trimming II | 4 H2O[endoplasmic reticulum] + KLMA_10231_OG_M1_G2M9 [endoplasmic reticulum] → 4 D-glucose[endoplasmic reticulum] + KLMA_10231_OG_M1_G1M9 [endoplasmic reticulum] | several | - | - | -
KLMA_10231_OG_M1_ERNG_FLIII_NG_Rot2p_complex ER Glycan trimming III | 4 H2O[endoplasmic reticulum] + KLMA_10231_OG_M1_G1M9 [endoplasmic reticulum] → 4 D-glucose[endoplasmic reticulum] + KLMA_10231_OG_M1_M9 [endoplasmic reticulum] | several | - | - | -
KLMA_10231_OG_M1_ERNG_FLIV_NG_Mns1p_complex ER demanosylation I | 4 H2O[endoplasmic reticulum] + KLMA_10231_OG_M1_M9 [endoplasmic reticulum] → 4 D-mannose [endoplasmic reticulum] + KLMA_10231_OG_M1_M8 [endoplasmic reticulum] | several | - | - | -
KLMA_10231_OG_M1_M8_s_COPII_normal_ERGL1A_sec_Sec12p_Sar1p_Sec23p_Sec24p_Erv29p_Bet1p_Bos1p_complex Pre budding complex forming for soluble proteins | H2O[endoplasmic reticulum] + GTP [endoplasmic reticulum] + KLMA_10231_OG_M1_M8 [endoplasmic reticulum] → H+[endoplasmic reticulum] + GDP [endoplasmic reticulum] + phosphate [endoplasmic reticulum] + KLMA_10231_OG_M1_M8_COP_coated [endoplasmic reticulum] | several | - | - | -
KLMA_10231_OG_M1_M8_COPII_common_ERGLA_Sec12p_Sar1p_Sec23p_Sec24p_Erv29p COPII formation | KLMA_10231_OG_M1_M8_COP_coated [endoplasmic reticulum] → KLMA 10231 OG M1 M8 COP coated [cytoplasm] | several | - | - | -
KLMA_10231_OG_M1_M8_COPII_common_ERGLA_Ypt1p_Uso1p_bug1p_Bet3p_Bet5p_Trs20p_Trs23p_Trs31p_Trs33p COPII fusion | H2O [cytoplasm] + GTP [cytoplasm] + KLMA 10231 OG M1 M8 COP coated [cytoplasm] → H+ [cytoplasm] + phosphate [cytoplasm] + GDP [cytoplasm] + KLMA 10231 OG M1 M8[Golgi] [Golgi] | several | - | - | -
KLMA 10231 OG M1 M9 ERAD misfold sec Kar2p complex | 15 H2O[endoplasmic reticulum] + 15 ATP [endoplasmic reticulum] + KLMA_10231_OG_M1_M9 [endoplasmic reticulum] → 15 H+[endoplasmic reticulum] + 15 phosphate [endoplasmic reticulum] + 15 ADP [endoplasmic reticulum] + KLMA_10231_OG_M1_M9_misf [endoplasmic reticulum] | several | - | - | -
KLMA_10234_ERNG_NG_OSTC_complex ER N-glycosylation | Glucose(3)Mannose(9)GlucoseNAc(2)-PP-dolichol [endoplasmic reticulum] + KLMA_10234 [endoplasmic reticulum] → dolichyl phosphate[endoplasmic reticulum] + KLMA_10234_G3M9 [endoplasmic reticulum] | several | - | - | -
KLMA_10234_ERNG_FLI_NG_Cwh41p_complex ER Glycan trimming I | H2O[endoplasmic reticulum] + KLMA_10234_G3M9 [endoplasmic reticulum] → D-glucose[endoplasmic reticulum] + KLMA_10234_G2M9 [endoplasmic reticulum] | several | - | - | -
KLMA_10234_ERNG_FLII_NG_Rot2p_complex ER Glycan trimming II | H2O[endoplasmic reticulum] + KLMA_10234_G2M9 [endoplasmic reticulum] → D-glucose[endoplasmic reticulum] + KLMA_10234_G1M9 [endoplasmic reticulum] | several | - | - | -
KLMA_10234_ERNG_FLIII_NG_Rot2p_complex ER Glycan trimming III | H2O[endoplasmic reticulum] + KLMA_10234_G1M9 [endoplasmic reticulum] → D-glucose[endoplasmic reticulum] + KLMA_10234_M9 [endoplasmic reticulum] | several | - | - | -
KLMA_10234_ERNG_FLIV_NG_Mns1p_complex ER demanosylation I | H2O[endoplasmic reticulum] + KLMA_10234_M9 [endoplasmic reticulum] → D-mannose [endoplasmic reticulum] + KLMA_10234_M8 [endoplasmic reticulum] | several | - | - | -
KLMA_10234_M8_s_COPII_normal_ERGL1A_sec_Sec12p_Sar1p_Sec23p_Sec24p_Erv29p_Bet1p_Bos1p_complex Pre budding complex forming for soluble proteins | H2O[endoplasmic reticulum] + GTP [endoplasmic reticulum] + KLMA_10234_M8 [endoplasmic reticulum] → H+[endoplasmic reticulum] + GDP [endoplasmic reticulum] + phosphate [endoplasmic reticulum] + KLMA_10234_M8_COP_coated [endoplasmic reticulum] | several | - | - | -
KLMA_10234_M8_COPII_common_ERGLA_Sec12p_Sar1p_Sec23p_Sec24p_Erv29p COPII formation | KLMA_10234_M8_COP_coated [endoplasmic reticulum] → KLMA 10234 M8 COP coated [cytoplasm] | several | - | - | -
KLMA_10234_M8_COPII_common_ERGLA_Ypt1p_Uso1p_bug1p_Bet3p_Bet5p_Trs20p_Trs23p_Trs31p_Trs33p COPII fusion | H2O [cytoplasm] + GTP [cytoplasm] + KLMA 10234 M8 COP coated [cytoplasm] → H+ [cytoplasm] + phosphate [cytoplasm] + GDP [cytoplasm] + KLMA 10234 M8[Golgi] [Golgi] | several | - | - | -
KLMA 10234 M9 ERAD misfold sec Kar2p complex | 11 H2O[endoplasmic reticulum] + 11 ATP [endoplasmic reticulum] + KLMA_10234_M9 [endoplasmic reticulum] → 11 H+[endoplasmic reticulum] + 11 phosphate [endoplasmic reticulum] + 11 ADP [endoplasmic reticulum] + KLMA_10234_M9_misf [endoplasmic reticulum] | several | - | - | -
KLMA_10257_ERNG_NG_OSTC_complex ER N-glycosylation | 2 Glucose(3)Mannose(9)GlucoseNAc(2)-PP-dolichol [endoplasmic reticulum] + KLMA_10257 [endoplasmic reticulum] → 2 dolichyl phosphate[endoplasmic reticulum] + KLMA_10257_G3M9 [endoplasmic reticulum] | several | - | - | -
KLMA_10257_ERNG_FLI_NG_Cwh41p_complex ER Glycan trimming I | 2 H2O[endoplasmic reticulum] + KLMA_10257_G3M9 [endoplasmic reticulum] → 2 D-glucose[endoplasmic reticulum] + KLMA_10257_G2M9 [endoplasmic reticulum] | several | - | - | -
KLMA_10257_ERNG_FLII_NG_Rot2p_complex ER Glycan trimming II | 2 H2O[endoplasmic reticulum] + KLMA_10257_G2M9 [endoplasmic reticulum] → 2 D-glucose[endoplasmic reticulum] + KLMA_10257_G1M9 [endoplasmic reticulum] | several | - | - | -
KLMA_10257_ERNG_FLIII_NG_Rot2p_complex ER Glycan trimming III | 2 H2O[endoplasmic reticulum] + KLMA_10257_G1M9 [endoplasmic reticulum] → 2 D-glucose[endoplasmic reticulum] + KLMA_10257_M9 [endoplasmic reticulum] | several | - | - | -
KLMA_10257_ERNG_FLIV_NG_Mns1p_complex ER demanosylation I | 2 H2O[endoplasmic reticulum] + KLMA_10257_M9 [endoplasmic reticulum] → 2 D-mannose [endoplasmic reticulum] + KLMA_10257_M8 [endoplasmic reticulum] | several | - | - | -
KLMA_10257_M8_COPII_TransM_ERGL1B_sec_Sec12p_Sar1p_Sec23p_Sec24p_Bet1p_Bos1p_complex Pre budding complex forming for soluble proteins | H2O[endoplasmic reticulum] + GTP [endoplasmic reticulum] + KLMA_10257_M8 [endoplasmic reticulum] → H+[endoplasmic reticulum] + GDP [endoplasmic reticulum] + phosphate [endoplasmic reticulum] + KLMA_10257_M8_COP_coated [endoplasmic reticulum] | several | - | - | -
KLMA_10257_M8_COPII_common_ERGLA_Sec12p_Sar1p_Sec23p_Sec24p_Erv29p COPII formation | KLMA_10257_M8_COP_coated [endoplasmic reticulum] → KLMA 10257 M8 COP coated [cytoplasm] | several | - | - | -
KLMA_10257_M8_COPII_common_ERGLA_Ypt1p_Uso1p_bug1p_Bet3p_Bet5p_Trs20p_Trs23p_Trs31p_Trs33p COPII fusion | H2O [cytoplasm] + GTP [cytoplasm] + KLMA 10257 M8 COP coated [cytoplasm] → H+ [cytoplasm] + phosphate [cytoplasm] + GDP [cytoplasm] + KLMA 10257 M8[Golgi] [Golgi] | several | - | - | -
KLMA 10257 M9 ERAD misfold sec Kar2p complex | 13 H2O[endoplasmic reticulum] + 13 ATP [endoplasmic reticulum] + KLMA_10257_M9 [endoplasmic reticulum] → 13 H+[endoplasmic reticulum] + 13 phosphate [endoplasmic reticulum] + 13 ADP [endoplasmic reticulum] + KLMA_10257_M9_misf [endoplasmic reticulum] | several | - | - | -
KLMA_10289_OG_M1_ERNG_NG_OSTC_complex ER N-glycosylation | 6 Glucose(3)Mannose(9)GlucoseNAc(2)-PP-dolichol [endoplasmic reticulum] + KLMA_10289_OG_M1 [endoplasmic reticulum] → 6 dolichyl phosphate[endoplasmic reticulum] + KLMA_10289_OG_M1_G3M9 [endoplasmic reticulum] | several | - | - | -
KLMA_10289_OG_M1_ERNG_FLI_NG_Cwh41p_complex ER Glycan trimming I | 6 H2O[endoplasmic reticulum] + KLMA_10289_OG_M1_G3M9 [endoplasmic reticulum] → 6 D-glucose[endoplasmic reticulum] + KLMA_10289_OG_M1_G2M9 [endoplasmic reticulum] | several | - | - | -
KLMA_10289_OG_M1_ERNG_FLII_NG_Rot2p_complex ER Glycan trimming II | 6 H2O[endoplasmic reticulum] + KLMA_10289_OG_M1_G2M9 [endoplasmic reticulum] → 6 D-glucose[endoplasmic reticulum] + KLMA_10289_OG_M1_G1M9 [endoplasmic reticulum] | several | - | - | -
KLMA_10289_OG_M1_ERNG_FLIII_NG_Rot2p_complex ER Glycan trimming III | 6 H2O[endoplasmic reticulum] + KLMA_10289_OG_M1_G1M9 [endoplasmic reticulum] → 6 D-glucose[endoplasmic reticulum] + KLMA_10289_OG_M1_M9 [endoplasmic reticulum] | several | - | - | -
KLMA_10289_OG_M1_ERNG_FLIV_NG_Mns1p_complex ER demanosylation I | 6 H2O[endoplasmic reticulum] + KLMA_10289_OG_M1_M9 [endoplasmic reticulum] → 6 D-mannose [endoplasmic reticulum] + KLMA_10289_OG_M1_M8 [endoplasmic reticulum] | several | - | - | -
KLMA_10289_OG_M1_M8_COPII_TransM_ERGL1B_sec_Sec12p_Sar1p_Sec23p_Sec24p_Bet1p_Bos1p_complex Pre budding complex forming for soluble proteins | H2O[endoplasmic reticulum] + GTP [endoplasmic reticulum] + KLMA_10289_OG_M1_M8 [endoplasmic reticulum] → H+[endoplasmic reticulum] + GDP [endoplasmic reticulum] + phosphate [endoplasmic reticulum] + KLMA_10289_OG_M1_M8_COP_coated [endoplasmic reticulum] | several | - | - | -
KLMA_10289_OG_M1_M8_COPII_common_ERGLA_Sec12p_Sar1p_Sec23p_Sec24p_Erv29p COPII formation | KLMA_10289_OG_M1_M8_COP_coated [endoplasmic reticulum] → KLMA 10289 OG M1 M8 COP coated [cytoplasm] | several | - | - | -
KLMA_10289_OG_M1_M8_COPII_common_ERGLA_Ypt1p_Uso1p_bug1p_Bet3p_Bet5p_Trs20p_Trs23p_Trs31p_Trs33p COPII fusion | H2O [cytoplasm] + GTP [cytoplasm] + KLMA 10289 OG M1 M8 COP coated [cytoplasm] → H+ [cytoplasm] + phosphate [cytoplasm] + GDP [cytoplasm] + KLMA 10289 OG M1 M8[Golgi] [Golgi] | several | - | - | -
KLMA 10289 OG M1 M9 ERAD misfold sec Kar2p complex | 13 H2O[endoplasmic reticulum] + 13 ATP [endoplasmic reticulum] + KLMA_10289_OG_M1_M9 [endoplasmic reticulum] → 13 H+[endoplasmic reticulum] + 13 phosphate [endoplasmic reticulum] + 13 ADP [endoplasmic reticulum] + KLMA_10289_OG_M1_M9_misf [endoplasmic reticulum] | several | - | - | -
KLMA_10295_ERNG_NG_OSTC_complex ER N-glycosylation | 2 Glucose(3)Mannose(9)GlucoseNAc(2)-PP-dolichol [endoplasmic reticulum] + KLMA_10295 [endoplasmic reticulum] → 2 dolichyl phosphate[endoplasmic reticulum] + KLMA_10295_G3M9 [endoplasmic reticulum] | several | - | - | -
KLMA_10295_ERNG_FLI_NG_Cwh41p_complex ER Glycan trimming I | 2 H2O[endoplasmic reticulum] + KLMA_10295_G3M9 [endoplasmic reticulum] → 2 D-glucose[endoplasmic reticulum] + KLMA_10295_G2M9 [endoplasmic reticulum] | several | - | - | -
KLMA_10295_ERNG_FLII_NG_Rot2p_complex ER Glycan trimming II | 2 H2O[endoplasmic reticulum] + KLMA_10295_G2M9 [endoplasmic reticulum] → 2 D-glucose[endoplasmic reticulum] + KLMA_10295_G1M9 [endoplasmic reticulum] | several | - | - | -
KLMA_10295_ERNG_FLIII_NG_Rot2p_complex ER Glycan trimming III | 2 H2O[endoplasmic reticulum] + KLMA_10295_G1M9 [endoplasmic reticulum] → 2 D-glucose[endoplasmic reticulum] + KLMA_10295_M9 [endoplasmic reticulum] | several | - | - | -
KLMA_10295_ERNG_FLIV_NG_Mns1p_complex ER demanosylation I | 2 H2O[endoplasmic reticulum] + KLMA_10295_M9 [endoplasmic reticulum] → 2 D-mannose [endoplasmic reticulum] + KLMA_10295_M8 [endoplasmic reticulum] | several | - | - | -
KLMA_10295_M8_COPII_TransM_ERGL1B_sec_Sec12p_Sar1p_Sec23p_Sec24p_Bet1p_Bos1p_complex Pre budding complex forming for soluble proteins | H2O[endoplasmic reticulum] + GTP [endoplasmic reticulum] + KLMA_10295_M8 [endoplasmic reticulum] → H+[endoplasmic reticulum] + GDP [endoplasmic reticulum] + phosphate [endoplasmic reticulum] + KLMA_10295_M8_COP_coated [endoplasmic reticulum] | several | - | - | -
KLMA_10295_M8_COPII_common_ERGLA_Sec12p_Sar1p_Sec23p_Sec24p_Erv29p COPII formation | KLMA_10295_M8_COP_coated [endoplasmic reticulum] → KLMA 10295 M8 COP coated [cytoplasm] | several | - | - | -
KLMA_10295_M8_COPII_common_ERGLA_Ypt1p_Uso1p_bug1p_Bet3p_Bet5p_Trs20p_Trs23p_Trs31p_Trs33p COPII fusion | H2O [cytoplasm] + GTP [cytoplasm] + KLMA 10295 M8 COP coated [cytoplasm] → H+ [cytoplasm] + phosphate [cytoplasm] + GDP [cytoplasm] + KLMA 10295 M8[Golgi] [Golgi] | several | - | - | -
KLMA 10295 M9 ERAD misfold sec Kar2p complex | 12 H2O[endoplasmic reticulum] + 12 ATP [endoplasmic reticulum] + KLMA_10295_M9 [endoplasmic reticulum] → 12 H+[endoplasmic reticulum] + 12 phosphate [endoplasmic reticulum] + 12 ADP [endoplasmic reticulum] + KLMA_10295_M9_misf [endoplasmic reticulum] | several | - | - | -
KLMA_10298_OG_M1_ERNG_NG_OSTC_complex ER N-glycosylation | Glucose(3)Mannose(9)GlucoseNAc(2)-PP-dolichol [endoplasmic reticulum] + KLMA_10298_OG_M1 [endoplasmic reticulum] → dolichyl phosphate[endoplasmic reticulum] + KLMA_10298_OG_M1_G3M9 [endoplasmic reticulum] | several | - | - | -
KLMA_10298_OG_M1_ERNG_FLI_NG_Cwh41p_complex ER Glycan trimming I | H2O[endoplasmic reticulum] + KLMA_10298_OG_M1_G3M9 [endoplasmic reticulum] → D-glucose[endoplasmic reticulum] + KLMA_10298_OG_M1_G2M9 [endoplasmic reticulum] | several | - | - | -
KLMA_10298_OG_M1_ERNG_FLII_NG_Rot2p_complex ER Glycan trimming II | H2O[endoplasmic reticulum] + KLMA_10298_OG_M1_G2M9 [endoplasmic reticulum] → D-glucose[endoplasmic reticulum] + KLMA_10298_OG_M1_G1M9 [endoplasmic reticulum] | several | - | - | -
KLMA_10298_OG_M1_ERNG_FLIII_NG_Rot2p_complex ER Glycan trimming III | H2O[endoplasmic reticulum] + KLMA_10298_OG_M1_G1M9 [endoplasmic reticulum] → D-glucose[endoplasmic reticulum] + KLMA_10298_OG_M1_M9 [endoplasmic reticulum] | several | - | - | -
KLMA_10298_OG_M1_ERNG_FLIV_NG_Mns1p_complex ER demanosylation I | H2O[endoplasmic reticulum] + KLMA_10298_OG_M1_M9 [endoplasmic reticulum] → D-mannose [endoplasmic reticulum] + KLMA_10298_OG_M1_M8 [endoplasmic reticulum] | several | - | - | -
KLMA_10298_OG_M1_M8_COPII_TransM_ERGL1B_sec_Sec12p_Sar1p_Sec23p_Sec24p_Bet1p_Bos1p_complex Pre budding complex forming for soluble proteins | H2O[endoplasmic reticulum] + GTP [endoplasmic reticulum] + KLMA_10298_OG_M1_M8 [endoplasmic reticulum] → H+[endoplasmic reticulum] + GDP [endoplasmic reticulum] + phosphate [endoplasmic reticulum] + KLMA_10298_OG_M1_M8_COP_coated [endoplasmic reticulum] | several | - | - | -
KLMA_10298_OG_M1_M8_COPII_common_ERGLA_Sec12p_Sar1p_Sec23p_Sec24p_Erv29p COPII formation | KLMA_10298_OG_M1_M8_COP_coated [endoplasmic reticulum] → KLMA 10298 OG M1 M8 COP coated [cytoplasm] | several | - | - | -
KLMA_10298_OG_M1_M8_COPII_common_ERGLA_Ypt1p_Uso1p_bug1p_Bet3p_Bet5p_Trs20p_Trs23p_Trs31p_Trs33p COPII fusion | H2O [cytoplasm] + GTP [cytoplasm] + KLMA 10298 OG M1 M8 COP coated [cytoplasm] → H+ [cytoplasm] + phosphate [cytoplasm] + GDP [cytoplasm] + KLMA 10298 OG M1 M8[Golgi] [Golgi] | several | - | - | -
KLMA 10298 OG M1 M9 ERAD misfold sec Kar2p complex | 13 H2O[endoplasmic reticulum] + 13 ATP [endoplasmic reticulum] + KLMA_10298_OG_M1_M9 [endoplasmic reticulum] → 13 H+[endoplasmic reticulum] + 13 phosphate [endoplasmic reticulum] + 13 ADP [endoplasmic reticulum] + KLMA_10298_OG_M1_M9_misf [endoplasmic reticulum] | several | - | - | -
KLMA_10311_OG_M1_ERNG_NG_OSTC_complex ER N-glycosylation | Glucose(3)Mannose(9)GlucoseNAc(2)-PP-dolichol [endoplasmic reticulum] + KLMA_10311_OG_M1 [endoplasmic reticulum] → dolichyl phosphate[endoplasmic reticulum] + KLMA_10311_OG_M1_G3M9 [endoplasmic reticulum] | several | - | - | -
KLMA_10311_OG_M1_ERNG_FLI_NG_Cwh41p_complex ER Glycan trimming I | H2O[endoplasmic reticulum] + KLMA_10311_OG_M1_G3M9 [endoplasmic reticulum] → D-glucose[endoplasmic reticulum] + KLMA_10311_OG_M1_G2M9 [endoplasmic reticulum] | several | - | - | -
KLMA_10311_OG_M1_ERNG_FLII_NG_Rot2p_complex ER Glycan trimming II | H2O[endoplasmic reticulum] + KLMA_10311_OG_M1_G2M9 [endoplasmic reticulum] → D-glucose[endoplasmic reticulum] + KLMA_10311_OG_M1_G1M9 [endoplasmic reticulum] | several | - | - | -
KLMA_10311_OG_M1_ERNG_FLIII_NG_Rot2p_complex ER Glycan trimming III | H2O[endoplasmic reticulum] + KLMA_10311_OG_M1_G1M9 [endoplasmic reticulum] → D-glucose[endoplasmic reticulum] + KLMA_10311_OG_M1_M9 [endoplasmic reticulum] | several | - | - | -
KLMA_10311_OG_M1_ERNG_FLIV_NG_Mns1p_complex ER demanosylation I | H2O[endoplasmic reticulum] + KLMA_10311_OG_M1_M9 [endoplasmic reticulum] → D-mannose [endoplasmic reticulum] + KLMA_10311_OG_M1_M8 [endoplasmic reticulum] | several | - | - | -
KLMA_10311_OG_M1_M8_COPII_TransM_ERGL1B_sec_Sec12p_Sar1p_Sec23p_Sec24p_Bet1p_Bos1p_complex Pre budding complex forming for soluble proteins | H2O[endoplasmic reticulum] + GTP [endoplasmic reticulum] + KLMA_10311_OG_M1_M8 [endoplasmic reticulum] → H+[endoplasmic reticulum] + GDP [endoplasmic reticulum] + phosphate [endoplasmic reticulum] + KLMA_10311_OG_M1_M8_COP_coated [endoplasmic reticulum] | several | - | - | -
KLMA_10311_OG_M1_M8_COPII_common_ERGLA_Sec12p_Sar1p_Sec23p_Sec24p_Erv29p COPII formation | KLMA_10311_OG_M1_M8_COP_coated [endoplasmic reticulum] → KLMA 10311 OG M1 M8 COP coated [cytoplasm] | several | - | - | -
KLMA_10311_OG_M1_M8_COPII_common_ERGLA_Ypt1p_Uso1p_bug1p_Bet3p_Bet5p_Trs20p_Trs23p_Trs31p_Trs33p COPII fusion | H2O [cytoplasm] + GTP [cytoplasm] + KLMA 10311 OG M1 M8 COP coated [cytoplasm] → H+ [cytoplasm] + phosphate [cytoplasm] + GDP [cytoplasm] + KLMA 10311 OG M1 M8[Golgi] [Golgi] | several | - | - | -
KLMA 10311 OG M1 M9 ERAD misfold sec Kar2p complex | 13 H2O[endoplasmic reticulum] + 13 ATP [endoplasmic reticulum] + KLMA_10311_OG_M1_M9 [endoplasmic reticulum] → 13 H+[endoplasmic reticulum] + 13 phosphate [endoplasmic reticulum] + 13 ADP [endoplasmic reticulum] + KLMA_10311_OG_M1_M9_misf [endoplasmic reticulum] | several | - | - | -
KLMA_10350_ERNG_NG_OSTC_complex ER N-glycosylation | 3 Glucose(3)Mannose(9)GlucoseNAc(2)-PP-dolichol [endoplasmic reticulum] + KLMA_10350 [endoplasmic reticulum] → 3 dolichyl phosphate[endoplasmic reticulum] + KLMA_10350_G3M9 [endoplasmic reticulum] | several | - | - | -